Mus musculus (cnapy-org/metabolic-pathway-maps): Eicosanoid Metabolism
Organism: Mus musculus
25 reactions and 24 genes.

1. Arachidonate 12-lipoxygenase (ALOX12)
   Arachd c + O2 → 12HPET c  (cytosol)
   Genes: Alox12

2. Arachidonate 12-lipoxygenase R (ALOX12R), EC 1.13.11.-
   Arachd c + O2 → 12RHPET c  (cytosol)
   Genes: Alox12b

3. Arachidonate 15-lipoxygenase (ALOX15), EC 1.13.11.33
   Arachd c + O2 → 15HPET c  (cytosol)
   Genes: Alox8 or Alox15

4. Arachidonate 5-lipoxygenase (ALOX5), EC 1.13.11.34
   Arachd c + O2 → 5HPET c  (cytosol)
   Genes: Alox5

5. Arachidonate 5-lipoxygenase (ALOX52), EC 1.13.11.34
   5HPET c → H2O + LeuktrA4 c  (cytosol)
   Genes: Alox5

6. Leukotriene A-4 hydrolase (LTA4H), EC 3.3.2.6
   H2O + LeuktrA4 c → LeuktrB4 c  (cytosol)
   Genes: Lta4h

7. Carbonyl reductase [NADPH] 1 (CBR1), EC 1.1.1.197
   H+ + NADPH + Prostg1 c → NADP+ + Prostge1 c  (cytosol)
   Genes: Cbr1

8. Carbonyl reductase [NADPH] 1 (CBR2), EC 1.1.1.189
   H+ + NADPH + Prostge2 c → NADP+ + Prostgf2 c  (cytosol)
   Genes: Cbr1

9. Leukotriene C4 carboxypeptidase (LTC4CP)
   H2O + LeuktrC4 c ⇌ Glycine + LeuktrF4 c  (cytosol)

10. Leukotriene D4 dipeptidase (LTD4DP), EC 3.4.14.6
   H2O + LeuktrD4 c ⇌ Glycine + LeuktrE4 c  (cytosol)

11. Gamma-glutamyltransferase (GGT6), EC 2.3.2.-
   L-Glutamate + LeuktrE4 c ⇌ H2O + LeuktrF4 c  (cytosol)

12. Leukotriene C4 synthase (LTC4Sr), EC 4.4.1.20
   Reduced glutathione + LeuktrA4 c → LeuktrC4 c  (endoplasmic reticulum)
   Genes: Ltc4s or Ltc4s or Mgst3 or Mgst2

13. Gamma-glutamyltransferase 5 (GGT5r), EC 3.4.19.14
   H2O + LeuktrC4 c ⇌ L-Glutamate + LeuktrD4 c  (endoplasmic reticulum)
   Genes: Ggt5

14. Cytochrome P450 4B1 (P4504B1r)
   Arachd c + H+ + NADPH + O2 → 12harachd r + H2O + NADP+  (endoplasmic reticulum)
   Genes: Cyp2f2

15. Cytochrome p450 4F12/4F2 (P4504F121r)
   Arachd c + H+ + NADPH + O2 → H2O + NADP+ + Wharachd r  (endoplasmic reticulum)
   Genes: Cyp4f14

16. Cytochrome p450 4F12/4F2 (P4504F122r)
   H+ + LeuktrB4 c + NADPH + O2 → H2O + LeuktrB4woh r + NADP+  (endoplasmic reticulum)
   Genes: Cyp4f15 or Cyp4f18 or Cyp4f14

17. Cytochrome p450 leukotriene B4 (P450LTB4r)
   LeuktrB4woh r + NADPH + 1.5 O2 → 2 H2O + LeuktrB4wcooh r + NADP+  (endoplasmic reticulum)

18. Cytochrome p450 4F8 (P4504F81r)
   Arachd c + H+ + NADPH + O2 → 18harachd r + H2O + NADP+  (endoplasmic reticulum)
   Genes: Cyp4f17

19. Prostaglandin G/H synthase (PGS)
   Arachd c + H+ + NADPH + 2 O2 → H2O + NADP+ + Prostgh2 c  (cytosol)
   Genes: Ptgs2 or Ptgs1

20. Prostaglandin-H2 D-isomerase [Precursor] (PGDI), EC 5.3.99.2
   Prostgh2 c ⇌ Prostgd2 c  (cytosol)
   Genes: Ptgds or Hpgds

21. Prostaglandin G/H synthase (PGSr)
   Arachd c + H+ + NADPH + 2 O2 → H2O + NADP+ + Prostgh2 c  (endoplasmic reticulum)
   Genes: Ptgs2 or Ptgs1

22. Prostaglandin-H2 D-isomerase [Precursor] (PGDIr), EC 5.3.99.2
   Prostgh2 c ⇌ Prostgd2 c  (endoplasmic reticulum)
   Genes: Ptgds or Hpgds

23. Prostaglandin E synthase (PGESr), EC 5.3.99.3
   Prostgh2 c ⇌ Prostge2 c  (endoplasmic reticulum)
   Genes: Ptges or Ptges or Ptges2 or Ptges2 or Ptges2 or Ptges2

24. Prostaglandin I2 synthase (PGISr), EC 5.3.99.4
   Prostgh2 c ⇌ Prostgi2 c  (endoplasmic reticulum)
   Genes: Ptgis

25. Thromboxane-A synthase (TXASr), EC 5.3.99.5
   Prostgh2 c → Txa2 c  (endoplasmic reticulum)
   Genes: Tbxas1